# Tryptophan Metabolism (PW684882)

Organism: Ochrobactrum intermedium LMG 3301
Category: Metabolic
Propagated by homology from PW000815

## Description
The biosynthesis of L-tryptophan begins with L-glutamine interacting with a chorismate through a anthranilate synthase which results in a L-glutamic acid, a pyruvic acid, a hydrogen ion and a 2-aminobenzoic acid. The aminobenzoic acid interacts with a phosphoribosyl pyrophosphate through an anthranilate synthase component II resulting in a pyrophosphate and a N-(5-phosphoribosyl)-anthranilate. The latter compound is then metabolized by an indole-3-glycerol phosphate synthase / phosphoribosylanthranilate isomerase resulting in a 1-(o-carboxyphenylamino)-1-deoxyribulose 5'-phosphate. This compound then interacts with a hydrogen ion through a indole-3-glycerol phosphate synthase / phosphoribosylanthranilate isomerase resulting in the release of carbon dioxide, a water molecule and a (1S,2R)-1-C-(indol-3-yl)glycerol 3-phosphate. The latter compound then interacts with a D-glyceraldehyde 3-phosphate and an Indole. The indole interacts with an L-serine through a tryptophan synthase, β subunit dimer resulting in a water molecule and an L-tryptophan. The metabolism of L-tryptophan starts with L-tryptophan being dehydrogenated by a tryptophanase / L-cysteine desulfhydrase resulting in the release of a hydrogen ion, an Indole and a 2-aminoacrylic acid. The latter compound is isomerized into a 2-iminopropanoate. This compound then interacts with a water molecule and a hydrogen ion spontaneously resulting in the release of an Ammonium and a pyruvic acid. The pyruvic acid then interacts with a coenzyme A through a NAD driven pyruvate dehydrogenase complex resulting in the release of a NADH, a carbon dioxide and an Acetyl-CoA